A KEGG organism pathway
Organism: Hydrogenophaga sp. PBC (Prokaryotes > Bacteria > Betaproteobacteria > Hydrogenophaga)
The steps and any description are KEGG's general ones. This genome's genes are matched to them by orthology.

Reactions:
* Ethylbenzene => Styrene. Ethylbenzene <=> Styrene + 2 H+ (R05424, EC 1.14.12.12). Catalysed by naphthalene 1,2-dioxygenase ferredoxin component: Q5W_18510.
* Ethylbenzene => (S)-1-Phenylethanol. Ethylbenzene + Oxygen + NADH + H+ <=> (S)-1-Phenylethanol + NAD+ + H2O (R05425, EC 1.14.12.12). Catalysed by naphthalene 1,2-dioxygenase ferredoxin component: Q5W_18510.
* Acetophenone => 2-Hydroxyacetophenone. 2 Acetophenone + Oxygen <=> 2 2-Hydroxyacetophenone (R05427, EC 1.14.12.12). Catalysed by naphthalene 1,2-dioxygenase ferredoxin component: Q5W_18510.
* Benzoylacetyl-CoA => Acetyl-CoA + Benzoyl-CoA. Benzoylacetyl-CoA + CoA <=> Benzoyl-CoA + Acetyl-CoA (R05506, EC 2.3.1.16). Catalysed by acetyl-CoA acyltransferase: Q5W_17065.
* (S)-1-Phenylethanol => Acetophenone. (S)-1-Phenylethanol + Oxygen + NADH + H+ <=> Acetophenone + NAD+ + 2 H2O (R05426, EC 1.14.12.12). Catalysed by naphthalene 1,2-dioxygenase ferredoxin component: Q5W_18510.

Name of this pathway: Ethylbenzene degradation - Hydrogenophaga sp. PBC
KEGG pathway hyb00642
Class: Metabolism > Xenobiotics biodegradation and metabolism
